Cysteine and methionine metabolism in Propionibacterium propionicum (strain F0230a)
Subsystem of Path2Models BMID000000142675, a genome-scale metabolic model of Propionibacterium propionicum (strain F0230a). It holds 22 reactions and 15 genes.
The model assigns no subsystems; reactions are grouped by the KEGG pathway of their KEGG reaction, so a group may be only a fragment of its pathway. Arrows are two-way because the pipeline did not curate directions.

1. ATP:L-aspartate 4-phosphotransferase (MNXR861_i), EC 2.7.2.4
   ATP + L-aspartate(1-) ⇌ 4-phosphonato-L-aspartic acid(2-) + ADP  (intracellular)
   Genes: HMPREF9154_2868

2. L-Aspartate-4-semialdehyde:NADP+ oxidoreductase (phosphorylating) (MNXR832_i), EC 1.2.1.11
   H(+) + 4-phosphonato-L-aspartic acid(2-) + NADPH ⇌ L-aspartate 4-semialdehyde + NADP(+) + phosphate  (intracellular)
   Genes: HMPREF9154_0440

3. L-Homoserine:NAD+ oxidoreductase (MNXR3044_i), EC 1.1.1.3
   H(+) + NADH(2-) + L-aspartate 4-semialdehyde ⇌ L-homoserine zwitterion + NAD(+)  (intracellular)
   Genes: HMPREF9154_1405

4. L-homoserine:NADP+ oxidoreductase (MNXR3045_i), EC 1.1.1.3
   H(+) + L-aspartate 4-semialdehyde + NADPH ⇌ L-homoserine zwitterion + NADP(+)  (intracellular)
   Genes: HMPREF9154_1405

5. Acetyl-CoA:L-homoserine O-acetyltransferase (MNXR3046_i), EC 2.3.1.31
   CoA + O-acetyl-L-homoserine zwitterion ⇌ acetyl-CoA(4-) + L-homoserine zwitterion  (intracellular)
   Genes: HMPREF9154_1589

6. acetyl-CoA:L-serine O-acetyltransferase (MNXR4808_i), EC 2.3.1.30
   CoA + O-acetyl-L-serine zwitterion ⇌ acetyl-CoA(4-) + L-serine  (intracellular)
   Genes: HMPREF9154_0931

7. L-Serine hydro-lyase (MNXR4815_i), EC 4.3.1.17
   2-aminoacrylic acid + H2O ⇌ L-serine  (intracellular)
   Genes: HMPREF9154_1779

8. 3-Mercaptolactate:NAD+ oxidoreductase (MNXR31849_i), EC 1.1.1.27
   H(+) + NADH(2-) + 3-mercaptopyruvate ⇌ NAD(+) + 3-Mercaptolactate  (intracellular)
   Genes: HMPREF9154_0569

9. L-cystathionine L-homocysteine-lyase (deaminating; pyruvate-forming) (MNXR1361_i), EC 4.4.1.8
   H2O + L-cystathionine dizwitterion ⇌ homocysteine zwitterion + NH4(+) + pyruvate  (intracellular)
   Genes: HMPREF9154_2862

10. 5-Methyltetrahydrofolate:L-homocysteine S-methyltransferase (MNXR3495_i), EC 2.1.1.13, 2.1.1.14
   L-methionine zwitterion + (6S)-5,6,7,8-tetrahydrofolate ⇌ homocysteine zwitterion + 5-methyltetrahydrofolate(2-)  (intracellular)
   Genes: HMPREF9154_1608

11. S-Adenosyl-L-homocysteine hydrolase (MNXR578_i), EC 3.3.1.1
   S-adenosyl-L-homocysteine + H2O ⇌ homocysteine zwitterion + adenosine  (intracellular)
   Genes: HMPREF9154_0965

12. S-Adenosyl-L-methionine:L-homocysteine S-methyltransferase (MNXR2929_i), EC 2.1.1.-, 2.1.1.10
   H(+) + S-adenosyl-L-homocysteine + L-methionine zwitterion ⇌ homocysteine zwitterion + S-adenosyl-L-methionine  (intracellular)
   Genes: HMPREF9154_1608

13. ATP:L-methionine S-adenosyltransferase (MNXR3487_i), EC 2.5.1.6
   H2O + ATP + L-methionine zwitterion ⇌ diphosphate(3-) + S-adenosyl-L-methionine + phosphate  (intracellular)
   Genes: HMPREF9154_1618

14. S-Adenosyl-L-methionine:DNA (cytosine-5-)-methyltransferase (MNXR59724_i), EC 2.1.1.37
   H(+) + a DNA 5-methylcytosine + S-adenosyl-L-homocysteine ⇌ DNA-Cytosines + S-adenosyl-L-methionine  (intracellular)
   Genes: HMPREF9154_2669

15. Trimethylaminoacetate:L-homosysteine S-methyltransferase (MNXR949_i), EC 2.1.1.5
   homocysteine zwitterion + betaine ⇌ N,N-dimethylglycine zwitterion + L-methionine zwitterion  (intracellular)
   Genes: HMPREF9154_1608

16. R07396 (MNXR32571_i), EC 2.6.1.2, 2.6.1.42, 2.6.1.5, 2.6.1.57, 2.6.1.6, 2.6.1.73
   4-methylthio-2-oxobutanoate + L-glutamate ⇌ 2-oxoglutarate + L-methionine zwitterion  (intracellular)
   Genes: HMPREF9154_1944

17. L-Methionine:oxygen oxidoreductase (deaminating) (MNXR10201_i), EC 1.4.3.2
   H2O + dioxygen + L-methionine zwitterion ⇌ NH4(+) + hydrogen peroxide + 4-methylthio-2-oxobutanoate  (intracellular)
   Genes: HMPREF9154_1944

18. L-Cystine L-Cysteine-lyase (deaminating) (MNXR1351_i), EC 4.4.1.1, 4.4.1.8
   H2O + L-cystine zwitterion ⇌ NH4(+) + pyruvate + 3-disulfanyl-L-alanine zwitterion  (intracellular)
   Genes: HMPREF9154_2862

19. L-Cysteine hydrogen-sulfide-lyase (deaminating; pyruvate-forming) (MNXR32753_i), EC 4.1.99.1, 4.4.1.1, 4.4.1.8
   H2O + L-cysteine zwitterion ⇌ H(+) + NH4(+) + pyruvate + hydrogen sulfide  (intracellular)
   Genes: HMPREF9154_2862

20. O3-acetyl-L-serine:hydrogen-sulfide 2-amino-2-carboxyethyltransferase (MNXR30965_i), EC 2.5.1.47, 2.5.1.49, 2.5.1.65, 4.2.99.8
   acetate + L-cysteine zwitterion ⇌ O-acetyl-L-serine zwitterion + hydrogen sulfide  (intracellular)
   Genes: HMPREF9154_2131

21. 3-Mercaptopyruvate:cyanide sulfurtransferase (MNXR5885_i), EC 2.8.1.2
   pyruvate + trioxidosulfanidosulfate(1-) ⇌ 3-mercaptopyruvate + HSO(3)(-)  (intracellular)
   Genes: HMPREF9154_1600

22. 5-Methyltetrahydropteroyltri-L-glutamate:L-homocysteine S-methyltransferase (MNXR7613_i), EC 2.1.1.14
   homocysteine zwitterion + 5-methyltetrahydropteroyltri-L-glutamate(4-) ⇌ tetrahydropteroyltri-L-glutamate(4-) + L-methionine zwitterion  (intracellular)
   Genes: HMPREF9154_1608